The Consensus Genome-Scale Metabolic Model of Yeast (hongzhonglu/digital_cell_course): Histidine metabolism
Organism: Saccharomyces cerevisiae S288C
11 reactions and 8 genes.

reaction | equation | compartment | EC | gene rule | PMID
ATP phosphoribosyltransferase | ATP + PRPP → 5-phosphoribosyl-ATP + diphosphate | cytoplasm | 2.4.2.17 | HIS1 [YER055C] | -
phosphoribosyl-ATP pyrophosphatase | 5-phosphoribosyl-ATP + H2O → 1-(5-phosphoribosyl)-5'-AMP + diphosphate + H+ | cytoplasm | 1.1.1.23, 3.5.4.19, 3.6.1.31 | HIS4 [YCL030C] | -
phosphoribosyl-AMP cyclohydrolase | 1-(5-phosphoribosyl)-5'-AMP + H2O → 1-(5-phospho-D-ribosyl)-5-[(5-phospho-D-ribosylamino)methylideneamino]imidazole-4-carboxamide | cytoplasm | 1.1.1.23, 3.5.4.19, 3.6.1.31 | HIS4 [YCL030C] | 7049842
1-(5-phosphoribosyl)-5-[(5-phosphoribosylamino)methylideneamino)imidazole-4-carboxamide isomerase | 1-(5-phospho-D-ribosyl)-5-[(5-phospho-D-ribosylamino)methylideneamino]imidazole-4-carboxamide → 5-[(5-phospho-1-deoxy-D-ribulos-1-ylamino)methylideneamino]-1-(5-phospho-D-ribosyl)imidazole-4-carboxamide | cytoplasm | 5.3.1.16 | HIS6 [YIL020C] | -
Imidazole-glycerol-3-phosphate synthase | 5-[(5-phospho-1-deoxy-D-ribulos-1-ylamino)methylideneamino]-1-(5-phospho-D-ribosyl)imidazole-4-carboxamide + L-glutamine → AICAR + D-erythro-1-(imidazol-4-yl)glycerol 3-phosphate + H+ + L-glutamate | cytoplasm | 2.4.2.-, 4.1.3.- | HIS7 [YBR248C] | -
imidazoleglycerol-phosphate dehydratase | D-erythro-1-(imidazol-4-yl)glycerol 3-phosphate → 3-(imidazol-4-yl)-2-oxopropyl dihydrogen phosphate + H2O | cytoplasm | 4.2.1.19 | HIS3 [YOR202W] | -
histidinol-phosphate transaminase | 3-(imidazol-4-yl)-2-oxopropyl dihydrogen phosphate + L-glutamate → 2-oxoglutarate + L-histidinol phosphate | cytoplasm | 2.6.1.9 | HIS5 [YIL116W] | -
histidinol-phosphatase | H2O + L-histidinol phosphate → L-histidinol + phosphate | cytoplasm | 3.1.3.15 | HIS2 [YFR025C] | -
histidinol dehydrogenase | H2O + L-histidinol + 2 NAD → 3 H+ + L-histidine + 2 NADH | cytoplasm | 1.1.1.23, 3.5.4.19, 3.6.1.31 | HIS4 [YCL030C] | -
raffinose invertase | H2O + raffinose → D-fructose + melibiose | extracellular | - | - | 4967422
Imidazole acetaldehyde:NAD+ oxidoreductase | H2O + NAD + Imidazole-4-acetaldehyde ⇌ 2 H+ + NADH + Imidazole-4-acetate | cytoplasm | 1.2.1.3 | HFD1 [YMR110C] | -